One subsystem of AGORA2 Acinetobacter baumannii AB 2008 15 69, a genome-scale metabolic model of Acinetobacter baumannii AB 2008 15 69, version 2.01: 56 reactions and 33 genes.

1. Adenylate Kinase, EC 2.7.4.3
   AMP + ATP <=> 2 ADP  (cytosol)
   Genes: 1221258.3.1024_17.peg

2. adenylate kinase (Inorganic triphosphate), EC 2.7.4.3
   AMP + triphosphate(5-) <=> ADP + Diphosphate  (cytosol)
   Genes: B754_RS0105170

3. Adentylate Kinase (GTP), EC 2.7.4.10, 2.7.4.4
   AMP + GTP <=> ADP + GDP  (cytosol)
   Genes: 1221258.3.1024_17.peg

4. Adenylate Cyclase, EC 4.6.1.1
   ATP => 3,5-cyclic AMP(1-) + Diphosphate  (cytosol)
   Genes: (B754_RS0116485 or B754_RS0100780) or (B754_RS0100780 or B754_RS0116485)

5. ADPribose Diphosphatase, EC 3.6.1.13
   ADPribose + H2O => AMP + 2 H+ + alpha-D-Ribose 5-phosphate  (cytosol)
   Genes: B754_RS0108235

6. Adenylosuccinate Synthase, EC 6.3.4.4
   L-aspartate + GTP + IMP => N6-(1,2-Dicarboxyethyl)-AMP + GDP + 2 H+ + phosphate  (cytosol)
   Genes: 1221258.3.2979.peg

7. Ap4A hydrolase, EC 3.6.1.41
   P(1),P(4)-bis(5-adenosyl) tetraphosphate(4-) + H2O => 2 ADP + 2 H+  (cytosol)
   Genes: B754_RS0113500

8. 3, 5-Bisphosphate Nucleotidase, EC 3.1.3.7, 3.1.3.97
   H2O + adenosine 3,5-bismonophosphate(4-) => AMP + phosphate  (cytosol)
   Genes: B754_RS0100730

9. Cytidylate Kinase (CMP), EC 2.7.4.14, 2.7.4.25
   ATP + CMP <=> ADP + CDP  (cytosol)
   Genes: B754_RS0114240

10. adenylate kinase (CTP)
   AMP + CTP <=> ADP + CDP  (cytosol)
   Genes: 1221258.3.1024_17.peg

11. Nucleoside-Diphosphate Kinase (ATP:CDP), EC 2.7.4.6
   ATP + CDP <=> ADP + CTP  (cytosol)
   Genes: B754_RS0102270

12. dCTP deaminase, EC 3.5.4.13
   CTP + H2O + H+ => Ammonium + UTP  (cytosol)
   Genes: B754_RS0119190

13. CTP Synthase (NH3), EC 6.3.4.2
   ATP + Ammonium + UTP => ADP + CTP + 2 H+ + phosphate  (cytosol)
   Genes: B754_RS0117605

14. Nucleoside-Diphosphate Kinase (ATP:UDP), EC 2.7.4.6
   ATP + UDP <=> ADP + UTP  (cytosol)
   Genes: 1221258.3.452_16.peg

15. Uridine triphosphate:AMP phosphotransferase, EC 2.7.4.10
   AMP + UTP <=> ADP + UDP  (cytosol)
   Genes: 1221258.3.1024_17.peg

16. Ribonucleoside-Diphosphate Reductase (CDP), EC 1.17.4.1
   CDP + Reduced thioredoxin => dCDP + H2O + Oxidized thioredoxin  (cytosol)
   Genes: (B754_RS0119405 or B754_RS0112370) or (B754_RS0119395 or B754_RS0112365)

17. adenylate kinase (dCTP)
   AMP + dCTP <=> ADP + dCDP  (cytosol)
   Genes: 1221258.3.1024_17.peg

18. Cytidylate Kinase (dCMP), EC 2.7.4.13, 2.7.4.14, 2.7.4.25
   ATP + dCMP <=> ADP + dCDP  (cytosol)
   Genes: B754_RS0114240

19. Nucleoside-Diphosphate Kinase (ATP:dCDP), EC 2.7.4.6
   ATP + dCDP <=> ADP + dCTP  (cytosol)
   Genes: B754_RS0102270

20. dCTP deaminase, EC 3.5.4.13
   dCTP + H2O + H+ => dUTP + Ammonium  (cytosol)
   Genes: B754_RS0119190

21. adenylate kinase (dUTP)
   AMP + dUTP <=> ADP + dUDP  (cytosol)
   Genes: 1221258.3.1024_17.peg

22. Nucleoside-Diphosphate Kinase (ATP:dUDP), EC 2.7.4.6
   ATP + dUDP <=> ADP + dUTP  (cytosol)
   Genes: B754_RS0102270

23. Deoxyguanylate Kinase (dGMP:ATP), EC 2.7.4.12, 2.7.4.13, 2.7.4.8
   ATP + dGMP <=> ADP + dGDP  (cytosol)
   Genes: B754_RS0112860 or B754_RS0114895

24. adenylate kinase (dGTP)
   AMP + dGTP <=> ADP + dGDP  (cytosol)
   Genes: 1221258.3.1024_17.peg

25. Nucleoside-Diphosphate Kinase (ATP:dGDP), EC 2.7.4.6
   ATP + dGDP <=> ADP + dGTP  (cytosol)
   Genes: B754_RS0102270

26. Deoxyuridine Phosphorylase, EC 2.4.2.1, 2.4.2.2, 2.4.2.3, 2.4.2.4
   Deoxyuridine + phosphate <=> 2-Deoxy-D-ribose 1-phosphate + uracil  (cytosol)
   Genes: B754_RS0102630

27. hypoxanthine dehydrogenase, EC 1.17.1.4
   H2O + Hypoxanthine + NAD+ => H+ + NADH + Xanthine  (cytosol)
   Genes: B754_RS0116015 or B754_RS0116020 or B754_RS0116020

28. Purine-Nucleoside Phosphorylase (Xanthosine), EC 2.4.2.-, 2.4.2.1
   phosphate + xanthosine <=> alpha-D-Ribose 1-phosphate + Xanthine  (cytosol)
   Genes: B754_RS0102630

29. Purine-Nucleoside Phosphorylase (Adenosine), EC 2.4.2.1
   Adenosine + phosphate <=> Adenine + alpha-D-Ribose 1-phosphate  (cytosol)
   Genes: B754_RS0102630

30. IMP Dehydrogenase, EC 1.1.1.205
   H2O + IMP + NAD+ => H+ + NADH + Xanthosine 5-phosphate  (cytosol)
   Genes: 1221258.3.2574_19.peg

31. GMP Synthase, EC 6.3.5.2
   ATP + L-glutamine + H2O + Xanthosine 5-phosphate => AMP + L-glutamate + GMP + 2 H+ + Diphosphate  (cytosol)
   Genes: 1221258.3.2171_17.peg

32. Guanylate Kinase (GMP:ATP), EC 2.7.4.8
   ATP + GMP <=> ADP + GDP  (cytosol)
   Genes: B754_RS0112860 or B754_RS0114895

33. guanylate kinase (GMPdATP), EC 2.7.4.8
   dATP + GMP <=> dADP + GDP  (cytosol)
   Genes: B754_RS0112860 or B754_RS0114895

34. adenylate kinase (dATP)
   AMP + dATP <=> ADP + dADP  (cytosol)
   Genes: 1221258.3.1024_17.peg

35. Nucleoside-Diphosphate Kinase (ATP:dADP), EC 2.7.4.6
   ATP + dADP <=> ADP + dATP  (cytosol)
   Genes: B754_RS0102270

36. ATP:AMP Phosphotransferase Ec:2.7.4.11
   ATP + dAMP(2-) <=> ADP + dADP  (cytosol)
   Genes: B754_RS0105170

37. 5-Nucleotidase (GMP), EC 3.1.3.5
   GMP + H2O => Guanosine + phosphate  (cytosol)
   Genes: B754_RS0101500

38. 5-Nucleotidase (XMP), EC 3.1.3.5
   H2O + Xanthosine 5-phosphate => phosphate + xanthosine  (cytosol)
   Genes: B754_RS0101500

39. Nucleoside-Diphosphate Kinase (ATP:GDP), EC 2.7.4.6
   ATP + GDP <=> ADP + GTP  (cytosol)
   Genes: B754_RS0102270

40. 5-Nucleotidase (dAMP), EC 3.1.3.5, 3.1.3.89
   dAMP(2-) + H2O => 2-deoxyadenosine + phosphate  (cytosol)
   Genes: B754_RS0101500

41. Deoxyadenosine Deaminase, EC 3.5.4.4
   2-deoxyadenosine + H2O + H+ => Deoxyinosine + Ammonium  (cytosol)
   Genes: B754_RS0119550 or B754_RS0104500

42. 5-Nucleotidase (AMP), EC 3.1.3.5
   AMP + H2O => Adenosine + phosphate  (cytosol)
   Genes: B754_RS0101500

43. 5-Nucleotidase (dGMP), EC 3.1.3.5, 3.1.3.89
   dGMP + H2O => Deoxyguanosine + phosphate  (cytosol)
   Genes: B754_RS0101500

44. guanosine-3,5-bis(diphosphate) 3-diphosphatase, EC 3.1.7.2
   H2O + Guanosine 3,5-bis(diphosphate) => GDP + Diphosphate  (cytosol)
   Genes: B754_RS0114905 or B754_RS0100370

45. Ribonucleoside-Diphosphate Reductase (ADP), EC 1.17.4.1
   ADP + Reduced thioredoxin => dADP + H2O + Oxidized thioredoxin  (cytosol)
   Genes: (B754_RS0119405 or B754_RS0112370) or (B754_RS0112365 or B754_RS0119395)

46. Ribonucleoside-Diphosphate Reductase (GDP), EC 1.17.4.1
   GDP + Reduced thioredoxin => dGDP + H2O + Oxidized thioredoxin  (cytosol)
   Genes: (B754_RS0112370 or B754_RS0119405) or (B754_RS0112365 or B754_RS0119395)

47. Ribonucleoside-Diphosphate Reductase (UDP), EC 1.17.4.1
   Reduced thioredoxin + UDP => dUDP + H2O + Oxidized thioredoxin  (cytosol)
   Genes: (B754_RS0112370 or B754_RS0119405) or (B754_RS0112365 or B754_RS0119395)

48. Sulfate Adenylyltransferase, EC 2.7.7.4
   ATP + H+ + sulfate => 5-adenylyl sulfate(2-) + Diphosphate  (cytosol)
   Genes: 1221258.3.1046_9.peg or 1221258.3.1047_10.peg

49. Adenylyl-Sulfate Kinase, EC 2.7.1.25
   5-adenylyl sulfate(2-) + ATP => ADP + H+ + Phosphoadenosine phosphosulfate  (cytosol)
   Genes: 1221258.3.1046_9.peg

50. Thymidylate Synthase, EC 2.1.1.45
   dUMP + 5,10-Methylenetetrahydrofolate => 7,8-Dihydrofolate + dTMP  (cytosol)
   Genes: 1221258.3.411_20.peg

51. DTMP Kinase, EC 2.7.4.12, 2.7.4.13, 2.7.4.9
   ATP + dTMP => ADP + dTDP  (cytosol)
   Genes: B754_RS0103805

52. adenylate kinase (dTTP)
   AMP + dTTP <=> ADP + dTDP  (cytosol)
   Genes: 1221258.3.1024_17.peg

53. Nucleoside-Diphosphate Kinase (ATP:dTDP), EC 2.7.4.6
   ATP + dTDP <=> ADP + dTTP  (cytosol)
   Genes: B754_RS0102270

54. UMP Kinase, EC 2.7.4.14, 2.7.4.22, 2.7.4.4
   ATP + UMP <=> ADP + UDP  (cytosol)

55. ITPcytidine 5-phosphotransferase, EC 2.7.4.14
   Cytidine + ITP(3-) => CMP + H+ + IDP(3-)  (cytosol)
   Genes: B754_RS0114240

56. Nucleoside-Diphosphate Kinase (ATP:IDP), EC 2.7.4.6
   ATP + IDP(3-) <=> ADP + ITP(3-)  (cytosol)
   Genes: B754_RS0102270

Genes: 1221258.3.1024_17.peg, B754_RS0105170, B754_RS0116485, B754_RS0100780, B754_RS0108235, 1221258.3.1046_9.peg, 1221258.3.2979.peg, B754_RS0113500, B754_RS0100730, B754_RS0117605, B754_RS0114240, B754_RS0119550, B754_RS0104500, B754_RS0119190, B754_RS0112860, B754_RS0114895, B754_RS0103805, B754_RS0102630, 1221258.3.2171_17.peg, B754_RS0116015, B754_RS0116020, 1221258.3.2574_19.peg, B754_RS0102270, 1221258.3.452_16.peg, B754_RS0101500, B754_RS0114905, B754_RS0100370, B754_RS0119405, B754_RS0112370, B754_RS0112365, B754_RS0119395, 1221258.3.1047_10.peg, 1221258.3.411_20.peg

Subsystem: Nucleotide interconversion